Path2Models BMID000000140499: Reactions with no subsystem (part 1 of 76)
Organism: Bacillus cereus (strain AH820)
771 reactions and 20000 genes.

reaction | equation | compartment | EC | gene rule | PMID
Cystathionine L-homocysteine-lyase (deaminating) | H2O + cystathionine <-> homocysteine zwitterion + NH4(+) + pyruvate | intracellular | 4.4.1.8 | BCAH820_4277 or BCAH820_4452 or BCAH820_5017 | -
MNXR2930_i | H(+) + 2 L-methionine zwitterion <-> S-methyl-L-methionine zwitterion + homocysteine zwitterion | intracellular | 2.1.1.10 | MetaCyc_GHSL_4288_MONOMER | -
D-alanine:oxygen oxidoreductase (deaminating) | NH4(+) + hydrogen peroxide + pyruvate <-> D-alanine zwitterion + H2O + dioxygen | intracellular | 1.4.3.19, 1.4.3.3 | MetaCyc_GHSL_2854_MONOMER or MetaCyc_GHSL_818_MONOMER | -
MNXR62358_i | H(+) + a peptidoglycan with D,D cross-link (E. faecium) + 4 D-alanine zwitterion + Undecaprenyl diphosphate <-> 2 a peptidoglycan dimer (E. faeciums) + 3 H2O | intracellular | 3.4.16.4 | MetaCyc_GHSL_1375_MONOMER or MetaCyc_GHSL_1573_MONOMER or MetaCyc_GHSL_2114_MONOMER or MetaCyc_GHSL_2554_MONOMER or MetaCyc_GHSL_2585_MONOMER or MetaCyc_GHSL_2690_MONOMER or MetaCyc_GHSL_4639_MONOMER or MetaCyc_GHSL_4974_MONOMER or MetaCyc_GHSL_5134_MONOMER or MetaCyc_GHSL_5499_MONOMER or MetaCyc_GHSL_14_MONOMER or MetaCyc_GHSL_14_MONOMER_100 or MetaCyc_GHSL_14_MONOMER_101 or MetaCyc_GHSL_14_MONOMER_102 or MetaCyc_GHSL_14_MONOMER_103 or MetaCyc_GHSL_14_MONOMER_104 or MetaCyc_GHSL_14_MONOMER_105 or MetaCyc_GHSL_14_MONOMER_106 or MetaCyc_GHSL_14_MONOMER_107 or MetaCyc_GHSL_14_MONOMER_108 or MetaCyc_GHSL_14_MONOMER_109 or MetaCyc_GHSL_14_MONOMER_110 or MetaCyc_GHSL_14_MONOMER_111 or MetaCyc_GHSL_14_MONOMER_112 or MetaCyc_GHSL_14_MONOMER_113 or MetaCyc_GHSL_14_MONOMER_114 or MetaCyc_GHSL_14_MONOMER_115 or MetaCyc_GHSL_14_MONOMER_116 or MetaCyc_GHSL_14_MONOMER_117 or MetaCyc_GHSL_14_MONOMER_118 or MetaCyc_GHSL_14_MONOMER_119 or MetaCyc_GHSL_14_MONOMER_120 or MetaCyc_GHSL_14_MONOMER_121 or MetaCyc_GHSL_14_MONOMER_122 or MetaCyc_GHSL_14_MONOMER_123 or MetaCyc_GHSL_14_MONOMER_124 or MetaCyc_GHSL_14_MONOMER_125 or MetaCyc_GHSL_14_MONOMER_126 or MetaCyc_GHSL_14_MONOMER_127 or MetaCyc_GHSL_14_MONOMER_128 or MetaCyc_GHSL_14_MONOMER_129 or MetaCyc_GHSL_14_MONOMER_130 or MetaCyc_GHSL_14_MONOMER_131 or MetaCyc_GHSL_14_MONOMER_132 or MetaCyc_GHSL_14_MONOMER_133 or MetaCyc_GHSL_14_MONOMER_134 or MetaCyc_GHSL_14_MONOMER_135 or MetaCyc_GHSL_14_MONOMER_136 or MetaCyc_GHSL_14_MONOMER_137 or MetaCyc_GHSL_14_MONOMER_138 or MetaCyc_GHSL_14_MONOMER_139 or MetaCyc_GHSL_14_MONOMER_140 or MetaCyc_GHSL_14_MONOMER_141 or MetaCyc_GHSL_14_MONOMER_142 or MetaCyc_GHSL_14_MONOMER_143 or MetaCyc_GHSL_14_MONOMER_144 or MetaCyc_GHSL_14_MONOMER_145 or MetaCyc_GHSL_14_MONOMER_146 or MetaCyc_GHSL_14_MONOMER_147 or MetaCyc_GHSL_14_MONOMER_148 or MetaCyc_GHSL_14_MONOMER_149 or MetaCyc_GHSL_14_MONOMER_150 or MetaCyc_GHSL_14_MONOMER_151 or MetaCyc_GHSL_14_MONOMER_152 or MetaCyc_GHSL_14_MONOMER_153 or MetaCyc_GHSL_14_MONOMER_154 or MetaCyc_GHSL_14_MONOMER_155 or MetaCyc_GHSL_14_MONOMER_156 or MetaCyc_GHSL_14_MONOMER_157 or MetaCyc_GHSL_14_MONOMER_158 or MetaCyc_GHSL_14_MONOMER_159 or MetaCyc_GHSL_14_MONOMER_160 or MetaCyc_GHSL_14_MONOMER_161 or MetaCyc_GHSL_14_MONOMER_162 or MetaCyc_GHSL_14_MONOMER_163 or MetaCyc_GHSL_14_MONOMER_164 or MetaCyc_GHSL_14_MONOMER_165 or MetaCyc_GHSL_14_MONOMER_166 or MetaCyc_GHSL_14_MONOMER_167 or MetaCyc_GHSL_14_MONOMER_168 or MetaCyc_GHSL_14_MONOMER_169 or MetaCyc_GHSL_14_MONOMER_170 or MetaCyc_GHSL_14_MONOMER_171 or MetaCyc_GHSL_14_MONOMER_172 or MetaCyc_GHSL_14_MONOMER_173 or MetaCyc_GHSL_14_MONOMER_174 or MetaCyc_GHSL_14_MONOMER_175 or MetaCyc_GHSL_14_MONOMER_176 or MetaCyc_GHSL_14_MONOMER_177 or MetaCyc_GHSL_14_MONOMER_178 or MetaCyc_GHSL_14_MONOMER_179 or MetaCyc_GHSL_14_MONOMER_180 or MetaCyc_GHSL_14_MONOMER_181 or MetaCyc_GHSL_14_MONOMER_182 or MetaCyc_GHSL_14_MONOMER_183 or MetaCyc_GHSL_14_MONOMER_184 or MetaCyc_GHSL_14_MONOMER_185 or MetaCyc_GHSL_14_MONOMER_186 or MetaCyc_GHSL_14_MONOMER_187 or MetaCyc_GHSL_14_MONOMER_188 or MetaCyc_GHSL_14_MONOMER_189 or MetaCyc_GHSL_14_MONOMER_190 or MetaCyc_GHSL_14_MONOMER_191 or MetaCyc_GHSL_14_MONOMER_192 or MetaCyc_GHSL_14_MONOMER_193 or MetaCyc_GHSL_14_MONOMER_194 or MetaCyc_GHSL_14_MONOMER_195 or MetaCyc_GHSL_14_MONOMER_196 or MetaCyc_GHSL_14_MONOMER_197 or MetaCyc_GHSL_14_MONOMER_198 or MetaCyc_GHSL_14_MONOMER_199 or MetaCyc_GHSL_14_MONOMER_200 or MetaCyc_GHSL_14_MONOMER_201 or MetaCyc_GHSL_14_MONOMER_202 or MetaCyc_GHSL_14_MONOMER_203 or MetaCyc_GHSL_14_MONOMER_204 or MetaCyc_GHSL_14_MONOMER_205 or MetaCyc_GHSL_14_MONOMER_206 or MetaCyc_GHSL_14_MONOMER_207 or MetaCyc_GHSL_14_MONOMER_208 or MetaCyc_GHSL_14_MONOMER_209 or MetaCyc_GHSL_14_MONOMER_210 or MetaCyc_GHSL_14_MONOMER_211 or MetaCyc_GHSL_14_MONOMER_212 or MetaCyc_GHSL_14_MONOMER_213 or MetaCyc_GHSL_14_MONOMER_214 or MetaCyc_GHSL_14_MONOMER_215 or MetaCyc_GHSL_14_MONOMER_216 or MetaCyc_GHSL_14_MONOMER_217 or MetaCyc_GHSL_14_MONOMER_218 or MetaCyc_GHSL_14_MONOMER_219 or MetaCyc_GHSL_14_MONOMER_220 or MetaCyc_GHSL_14_MONOMER_221 or MetaCyc_GHSL_14_MONOMER_222 or MetaCyc_GHSL_14_MONOMER_223 or MetaCyc_GHSL_14_MONOMER_224 or MetaCyc_GHSL_14_MONOMER_225 or MetaCyc_GHSL_14_MONOMER_226 or MetaCyc_GHSL_14_MONOMER_227 or MetaCyc_GHSL_14_MONOMER_228 or MetaCyc_GHSL_14_MONOMER_229 or MetaCyc_GHSL_14_MONOMER_230 or MetaCyc_GHSL_14_MONOMER_231 or MetaCyc_GHSL_14_MONOMER_232 or MetaCyc_GHSL_14_MONOMER_233 or MetaCyc_GHSL_14_MONOMER_234 or MetaCyc_GHSL_14_MONOMER_235 or MetaCyc_GHSL_14_MONOMER_236 or MetaCyc_GHSL_14_MONOMER_237 or MetaCyc_GHSL_14_MONOMER_238 or MetaCyc_GHSL_14_MONOMER_239 or MetaCyc_GHSL_14_MONOMER_240 or MetaCyc_GHSL_14_MONOMER_241 or MetaCyc_GHSL_14_MONOMER_242 or MetaCyc_GHSL_14_MONOMER_243 or MetaCyc_GHSL_14_MONOMER_244 or MetaCyc_GHSL_14_MONOMER_245 or MetaCyc_GHSL_14_MONOMER_246 or MetaCyc_GHSL_14_MONOMER_247 or MetaCyc_GHSL_14_MONOMER_248 or MetaCyc_GHSL_14_MONOMER_249 or MetaCyc_GHSL_14_MONOMER_250 or MetaCyc_GHSL_14_MONOMER_251 or MetaCyc_GHSL_14_MONOMER_252 or MetaCyc_GHSL_14_MONOMER_253 or MetaCyc_GHSL_14_MONOMER_254 or MetaCyc_GHSL_14_MONOMER_255 or MetaCyc_GHSL_14_MONOMER_256 or MetaCyc_GHSL_14_MONOMER_257 or MetaCyc_GHSL_14_MONOMER_258 or MetaCyc_GHSL_14_MONOMER_259 or MetaCyc_GHSL_14_MONOMER_260 or MetaCyc_GHSL_14_MONOMER_261 or MetaCyc_GHSL_14_MONOMER_262 or MetaCyc_GHSL_14_MONOMER_263 or MetaCyc_GHSL_14_MONOMER_264 or MetaCyc_GHSL_14_MONOMER_265 or MetaCyc_GHSL_14_MONOMER_266 or MetaCyc_GHSL_14_MONOMER_267 or MetaCyc_GHSL_14_MONOMER_268 or MetaCyc_GHSL_14_MONOMER_269 or MetaCyc_GHSL_14_MONOMER_270 or MetaCyc_GHSL_14_MONOMER_271 or MetaCyc_GHSL_14_MONOMER_272 or MetaCyc_GHSL_14_MONOMER_273 or MetaCyc_GHSL_14_MONOMER_274 or MetaCyc_GHSL_14_MONOMER_275 or MetaCyc_GHSL_14_MONOMER_276 or MetaCyc_GHSL_14_MONOMER_277 or MetaCyc_GHSL_14_MONOMER_278 or MetaCyc_GHSL_14_MONOMER_279 or MetaCyc_GHSL_14_MONOMER_280 or MetaCyc_GHSL_14_MONOMER_281 or MetaCyc_GHSL_14_MONOMER_282 or MetaCyc_GHSL_14_MONOMER_283 or MetaCyc_GHSL_14_MONOMER_284 or MetaCyc_GHSL_14_MONOMER_285 or MetaCyc_GHSL_14_MONOMER_286 or MetaCyc_GHSL_14_MONOMER_287 or MetaCyc_GHSL_14_MONOMER_288 or MetaCyc_GHSL_14_MONOMER_289 or MetaCyc_GHSL_14_MONOMER_290 or MetaCyc_GHSL_14_MONOMER_291 or MetaCyc_GHSL_14_MONOMER_292 or MetaCyc_GHSL_14_MONOMER_293 or MetaCyc_GHSL_14_MONOMER_294 or MetaCyc_GHSL_14_MONOMER_295 or MetaCyc_GHSL_14_MONOMER_296 or MetaCyc_GHSL_14_MONOMER_297 or MetaCyc_GHSL_14_MONOMER_298 or MetaCyc_GHSL_14_MONOMER_299 or MetaCyc_GHSL_14_MONOMER_300 or MetaCyc_GHSL_14_MONOMER_301 or MetaCyc_GHSL_14_MONOMER_302 or MetaCyc_GHSL_14_MONOMER_303 or MetaCyc_GHSL_14_MONOMER_304 or MetaCyc_GHSL_14_MONOMER_305 or MetaCyc_GHSL_14_MONOMER_306 or MetaCyc_GHSL_14_MONOMER_307 or MetaCyc_GHSL_14_MONOMER_308 or MetaCyc_GHSL_14_MONOMER_309 or MetaCyc_GHSL_14_MONOMER_310 or MetaCyc_GHSL_14_MONOMER_311 or MetaCyc_GHSL_14_MONOMER_312 or MetaCyc_GHSL_14_MONOMER_313 or MetaCyc_GHSL_14_MONOMER_314 or MetaCyc_GHSL_14_MONOMER_315 or MetaCyc_GHSL_14_MONOMER_316 or MetaCyc_GHSL_14_MONOMER_317 or MetaCyc_GHSL_14_MONOMER_318 or MetaCyc_GHSL_14_MONOMER_319 or MetaCyc_GHSL_14_MONOMER_320 or MetaCyc_GHSL_14_MONOMER_321 or MetaCyc_GHSL_14_MONOMER_322 or MetaCyc_GHSL_14_MONOMER_323 or MetaCyc_GHSL_14_MONOMER_324 or MetaCyc_GHSL_14_MONOMER_325 or MetaCyc_GHSL_14_MONOMER_326 or MetaCyc_GHSL_14_MONOMER_327 or MetaCyc_GHSL_14_MONOMER_328 or MetaCyc_GHSL_14_MONOMER_329 or MetaCyc_GHSL_14_MONOMER_330 or MetaCyc_GHSL_14_MONOMER_331 or MetaCyc_GHSL_14_MONOMER_332 or MetaCyc_GHSL_14_MONOMER_333 or MetaCyc_GHSL_14_MONOMER_334 or MetaCyc_GHSL_14_MONOMER_335 or MetaCyc_GHSL_14_MONOMER_336 or MetaCyc_GHSL_14_MONOMER_337 or MetaCyc_GHSL_14_MONOMER_338 or MetaCyc_GHSL_14_MONOMER_339 or MetaCyc_GHSL_14_MONOMER_340 or MetaCyc_GHSL_14_MONOMER_341 or MetaCyc_GHSL_14_MONOMER_342 or MetaCyc_GHSL_14_MONOMER_343 or MetaCyc_GHSL_14_MONOMER_344 or MetaCyc_GHSL_14_MONOMER_345 or MetaCyc_GHSL_14_MONOMER_346 or MetaCyc_GHSL_14_MONOMER_347 or MetaCyc_GHSL_14_MONOMER_348 or MetaCyc_GHSL_14_MONOMER_349 or MetaCyc_GHSL_14_MONOMER_350 or MetaCyc_GHSL_14_MONOMER_351 or MetaCyc_GHSL_14_MONOMER_352 or MetaCyc_GHSL_14_MONOMER_353 or MetaCyc_GHSL_14_MONOMER_354 or MetaCyc_GHSL_14_MONOMER_355 or MetaCyc_GHSL_14_MONOMER_356 or MetaCyc_GHSL_14_MONOMER_357 or MetaCyc_GHSL_14_MONOMER_358 or MetaCyc_GHSL_14_MONOMER_359 or MetaCyc_GHSL_14_MONOMER_360 or MetaCyc_GHSL_14_MONOMER_361 or MetaCyc_GHSL_14_MONOMER_362 or MetaCyc_GHSL_14_MONOMER_363 or MetaCyc_GHSL_14_MONOMER_364 or MetaCyc_GHSL_14_MONOMER_365 or MetaCyc_GHSL_14_MONOMER_366 or MetaCyc_GHSL_14_MONOMER_367 or MetaCyc_GHSL_14_MONOMER_368 or MetaCyc_GHSL_14_MONOMER_369 or MetaCyc_GHSL_14_MONOMER_370 or MetaCyc_GHSL_14_MONOMER_371 or MetaCyc_GHSL_14_MONOMER_372 or MetaCyc_GHSL_14_MONOMER_373 or MetaCyc_GHSL_14_MONOMER_374 or MetaCyc_GHSL_14_MONOMER_375 or MetaCyc_GHSL_14_MONOMER_376 or MetaCyc_GHSL_14_MONOMER_377 or MetaCyc_GHSL_14_MONOMER_378 or MetaCyc_GHSL_14_MONOMER_379 or MetaCyc_GHSL_14_MONOMER_380 or MetaCyc_GHSL_14_MONOMER_381 or MetaCyc_GHSL_14_MONOMER_382 or MetaCyc_GHSL_14_MONOMER_383 or MetaCyc_GHSL_14_MONOMER_384 or MetaCyc_GHSL_14_MONOMER_385 or MetaCyc_GHSL_4110_MONOMER | -
MNXR62348_i | a peptidoglycan dimer (meso-diaminopimelate containing) + 2 H2O <-> a peptidoglycan with D,D cross-links (meso-diaminopimelate containing) + 2 D-alanine zwitterion + Undecaprenyl diphosphate | intracellular | 3.4.16.4 | MetaCyc_GHSL_1375_MONOMER or MetaCyc_GHSL_1573_MONOMER or MetaCyc_GHSL_2114_MONOMER or MetaCyc_GHSL_2554_MONOMER or MetaCyc_GHSL_2585_MONOMER or MetaCyc_GHSL_2690_MONOMER or MetaCyc_GHSL_4639_MONOMER or MetaCyc_GHSL_4974_MONOMER or MetaCyc_GHSL_5134_MONOMER or MetaCyc_GHSL_5499_MONOMER or MetaCyc_GHSL_14_MONOMER or MetaCyc_GHSL_14_MONOMER_100 or MetaCyc_GHSL_14_MONOMER_101 or MetaCyc_GHSL_14_MONOMER_102 or MetaCyc_GHSL_14_MONOMER_103 or MetaCyc_GHSL_14_MONOMER_104 or MetaCyc_GHSL_14_MONOMER_105 or MetaCyc_GHSL_14_MONOMER_106 or MetaCyc_GHSL_14_MONOMER_107 or MetaCyc_GHSL_14_MONOMER_108 or MetaCyc_GHSL_14_MONOMER_109 or MetaCyc_GHSL_14_MONOMER_110 or MetaCyc_GHSL_14_MONOMER_111 or MetaCyc_GHSL_14_MONOMER_112 or MetaCyc_GHSL_14_MONOMER_113 or MetaCyc_GHSL_14_MONOMER_114 or MetaCyc_GHSL_14_MONOMER_115 or MetaCyc_GHSL_14_MONOMER_116 or MetaCyc_GHSL_14_MONOMER_117 or MetaCyc_GHSL_14_MONOMER_118 or MetaCyc_GHSL_14_MONOMER_119 or MetaCyc_GHSL_14_MONOMER_120 or MetaCyc_GHSL_14_MONOMER_121 or MetaCyc_GHSL_14_MONOMER_122 or MetaCyc_GHSL_14_MONOMER_123 or MetaCyc_GHSL_14_MONOMER_124 or MetaCyc_GHSL_14_MONOMER_125 or MetaCyc_GHSL_14_MONOMER_126 or MetaCyc_GHSL_14_MONOMER_127 or MetaCyc_GHSL_14_MONOMER_128 or MetaCyc_GHSL_14_MONOMER_129 or MetaCyc_GHSL_14_MONOMER_130 or MetaCyc_GHSL_14_MONOMER_131 or MetaCyc_GHSL_14_MONOMER_132 or MetaCyc_GHSL_14_MONOMER_133 or MetaCyc_GHSL_14_MONOMER_134 or MetaCyc_GHSL_14_MONOMER_135 or MetaCyc_GHSL_14_MONOMER_136 or MetaCyc_GHSL_14_MONOMER_137 or MetaCyc_GHSL_14_MONOMER_138 or MetaCyc_GHSL_14_MONOMER_139 or MetaCyc_GHSL_14_MONOMER_140 or MetaCyc_GHSL_14_MONOMER_141 or MetaCyc_GHSL_14_MONOMER_142 or MetaCyc_GHSL_14_MONOMER_143 or MetaCyc_GHSL_14_MONOMER_144 or MetaCyc_GHSL_14_MONOMER_145 or MetaCyc_GHSL_14_MONOMER_146 or MetaCyc_GHSL_14_MONOMER_147 or MetaCyc_GHSL_14_MONOMER_148 or MetaCyc_GHSL_14_MONOMER_149 or MetaCyc_GHSL_14_MONOMER_150 or MetaCyc_GHSL_14_MONOMER_151 or MetaCyc_GHSL_14_MONOMER_152 or MetaCyc_GHSL_14_MONOMER_153 or MetaCyc_GHSL_14_MONOMER_154 or MetaCyc_GHSL_14_MONOMER_155 or MetaCyc_GHSL_14_MONOMER_156 or MetaCyc_GHSL_14_MONOMER_157 or MetaCyc_GHSL_14_MONOMER_158 or MetaCyc_GHSL_14_MONOMER_159 or MetaCyc_GHSL_14_MONOMER_160 or MetaCyc_GHSL_14_MONOMER_161 or MetaCyc_GHSL_14_MONOMER_162 or MetaCyc_GHSL_14_MONOMER_163 or MetaCyc_GHSL_14_MONOMER_164 or MetaCyc_GHSL_14_MONOMER_165 or MetaCyc_GHSL_14_MONOMER_166 or MetaCyc_GHSL_14_MONOMER_167 or MetaCyc_GHSL_14_MONOMER_168 or MetaCyc_GHSL_14_MONOMER_169 or MetaCyc_GHSL_14_MONOMER_170 or MetaCyc_GHSL_14_MONOMER_171 or MetaCyc_GHSL_14_MONOMER_172 or MetaCyc_GHSL_14_MONOMER_173 or MetaCyc_GHSL_14_MONOMER_174 or MetaCyc_GHSL_14_MONOMER_175 or MetaCyc_GHSL_14_MONOMER_176 or MetaCyc_GHSL_14_MONOMER_177 or MetaCyc_GHSL_14_MONOMER_178 or MetaCyc_GHSL_14_MONOMER_179 or MetaCyc_GHSL_14_MONOMER_180 or MetaCyc_GHSL_14_MONOMER_181 or MetaCyc_GHSL_14_MONOMER_182 or MetaCyc_GHSL_14_MONOMER_183 or MetaCyc_GHSL_14_MONOMER_184 or MetaCyc_GHSL_14_MONOMER_185 or MetaCyc_GHSL_14_MONOMER_186 or MetaCyc_GHSL_14_MONOMER_187 or MetaCyc_GHSL_14_MONOMER_188 or MetaCyc_GHSL_14_MONOMER_189 or MetaCyc_GHSL_14_MONOMER_190 or MetaCyc_GHSL_14_MONOMER_191 or MetaCyc_GHSL_14_MONOMER_192 or MetaCyc_GHSL_14_MONOMER_193 or MetaCyc_GHSL_14_MONOMER_194 or MetaCyc_GHSL_14_MONOMER_195 or MetaCyc_GHSL_14_MONOMER_196 or MetaCyc_GHSL_14_MONOMER_197 or MetaCyc_GHSL_14_MONOMER_198 or MetaCyc_GHSL_14_MONOMER_199 or MetaCyc_GHSL_14_MONOMER_200 or MetaCyc_GHSL_14_MONOMER_201 or MetaCyc_GHSL_14_MONOMER_202 or MetaCyc_GHSL_14_MONOMER_203 or MetaCyc_GHSL_14_MONOMER_204 or MetaCyc_GHSL_14_MONOMER_205 or MetaCyc_GHSL_14_MONOMER_206 or MetaCyc_GHSL_14_MONOMER_207 or MetaCyc_GHSL_14_MONOMER_208 or MetaCyc_GHSL_14_MONOMER_209 or MetaCyc_GHSL_14_MONOMER_210 or MetaCyc_GHSL_14_MONOMER_211 or MetaCyc_GHSL_14_MONOMER_212 or MetaCyc_GHSL_14_MONOMER_213 or MetaCyc_GHSL_14_MONOMER_214 or MetaCyc_GHSL_14_MONOMER_215 or MetaCyc_GHSL_14_MONOMER_216 or MetaCyc_GHSL_14_MONOMER_217 or MetaCyc_GHSL_14_MONOMER_218 or MetaCyc_GHSL_14_MONOMER_219 or MetaCyc_GHSL_14_MONOMER_220 or MetaCyc_GHSL_14_MONOMER_221 or MetaCyc_GHSL_14_MONOMER_222 or MetaCyc_GHSL_14_MONOMER_223 or MetaCyc_GHSL_14_MONOMER_224 or MetaCyc_GHSL_14_MONOMER_225 or MetaCyc_GHSL_14_MONOMER_226 or MetaCyc_GHSL_14_MONOMER_227 or MetaCyc_GHSL_14_MONOMER_228 or MetaCyc_GHSL_14_MONOMER_229 or MetaCyc_GHSL_14_MONOMER_230 or MetaCyc_GHSL_14_MONOMER_231 or MetaCyc_GHSL_14_MONOMER_232 or MetaCyc_GHSL_14_MONOMER_233 or MetaCyc_GHSL_14_MONOMER_234 or MetaCyc_GHSL_14_MONOMER_235 or MetaCyc_GHSL_14_MONOMER_236 or MetaCyc_GHSL_14_MONOMER_237 or MetaCyc_GHSL_14_MONOMER_238 or MetaCyc_GHSL_14_MONOMER_239 or MetaCyc_GHSL_14_MONOMER_240 or MetaCyc_GHSL_14_MONOMER_241 or MetaCyc_GHSL_14_MONOMER_242 or MetaCyc_GHSL_14_MONOMER_243 or MetaCyc_GHSL_14_MONOMER_244 or MetaCyc_GHSL_14_MONOMER_245 or MetaCyc_GHSL_14_MONOMER_246 or MetaCyc_GHSL_14_MONOMER_247 or MetaCyc_GHSL_14_MONOMER_248 or MetaCyc_GHSL_14_MONOMER_249 or MetaCyc_GHSL_14_MONOMER_250 or MetaCyc_GHSL_14_MONOMER_251 or MetaCyc_GHSL_14_MONOMER_252 or MetaCyc_GHSL_14_MONOMER_253 or MetaCyc_GHSL_14_MONOMER_254 or MetaCyc_GHSL_14_MONOMER_255 or MetaCyc_GHSL_14_MONOMER_256 or MetaCyc_GHSL_14_MONOMER_257 or MetaCyc_GHSL_14_MONOMER_258 or MetaCyc_GHSL_14_MONOMER_259 or MetaCyc_GHSL_14_MONOMER_260 or MetaCyc_GHSL_14_MONOMER_261 or MetaCyc_GHSL_14_MONOMER_262 or MetaCyc_GHSL_14_MONOMER_263 or MetaCyc_GHSL_14_MONOMER_264 or MetaCyc_GHSL_14_MONOMER_265 or MetaCyc_GHSL_14_MONOMER_266 or MetaCyc_GHSL_14_MONOMER_267 or MetaCyc_GHSL_14_MONOMER_268 or MetaCyc_GHSL_14_MONOMER_269 or MetaCyc_GHSL_14_MONOMER_270 or MetaCyc_GHSL_14_MONOMER_271 or MetaCyc_GHSL_14_MONOMER_272 or MetaCyc_GHSL_14_MONOMER_273 or MetaCyc_GHSL_14_MONOMER_274 or MetaCyc_GHSL_14_MONOMER_275 or MetaCyc_GHSL_14_MONOMER_276 or MetaCyc_GHSL_14_MONOMER_277 or MetaCyc_GHSL_14_MONOMER_278 or MetaCyc_GHSL_14_MONOMER_279 or MetaCyc_GHSL_14_MONOMER_280 or MetaCyc_GHSL_14_MONOMER_281 or MetaCyc_GHSL_14_MONOMER_282 or MetaCyc_GHSL_14_MONOMER_283 or MetaCyc_GHSL_14_MONOMER_284 or MetaCyc_GHSL_14_MONOMER_285 or MetaCyc_GHSL_14_MONOMER_286 or MetaCyc_GHSL_14_MONOMER_287 or MetaCyc_GHSL_14_MONOMER_288 or MetaCyc_GHSL_14_MONOMER_289 or MetaCyc_GHSL_14_MONOMER_290 or MetaCyc_GHSL_14_MONOMER_291 or MetaCyc_GHSL_14_MONOMER_292 or MetaCyc_GHSL_14_MONOMER_293 or MetaCyc_GHSL_14_MONOMER_294 or MetaCyc_GHSL_14_MONOMER_295 or MetaCyc_GHSL_14_MONOMER_296 or MetaCyc_GHSL_14_MONOMER_297 or MetaCyc_GHSL_14_MONOMER_298 or MetaCyc_GHSL_14_MONOMER_299 or MetaCyc_GHSL_14_MONOMER_300 or MetaCyc_GHSL_14_MONOMER_301 or MetaCyc_GHSL_14_MONOMER_302 or MetaCyc_GHSL_14_MONOMER_303 or MetaCyc_GHSL_14_MONOMER_304 or MetaCyc_GHSL_14_MONOMER_305 or MetaCyc_GHSL_14_MONOMER_306 or MetaCyc_GHSL_14_MONOMER_307 or MetaCyc_GHSL_14_MONOMER_308 or MetaCyc_GHSL_14_MONOMER_309 or MetaCyc_GHSL_14_MONOMER_310 or MetaCyc_GHSL_14_MONOMER_311 or MetaCyc_GHSL_14_MONOMER_312 or MetaCyc_GHSL_14_MONOMER_313 or MetaCyc_GHSL_14_MONOMER_314 or MetaCyc_GHSL_14_MONOMER_315 or MetaCyc_GHSL_14_MONOMER_316 or MetaCyc_GHSL_14_MONOMER_317 or MetaCyc_GHSL_14_MONOMER_318 or MetaCyc_GHSL_14_MONOMER_319 or MetaCyc_GHSL_14_MONOMER_320 or MetaCyc_GHSL_14_MONOMER_321 or MetaCyc_GHSL_14_MONOMER_322 or MetaCyc_GHSL_14_MONOMER_323 or MetaCyc_GHSL_14_MONOMER_324 or MetaCyc_GHSL_14_MONOMER_325 or MetaCyc_GHSL_14_MONOMER_326 or MetaCyc_GHSL_14_MONOMER_327 or MetaCyc_GHSL_14_MONOMER_328 or MetaCyc_GHSL_14_MONOMER_329 or MetaCyc_GHSL_14_MONOMER_330 or MetaCyc_GHSL_14_MONOMER_331 or MetaCyc_GHSL_14_MONOMER_332 or MetaCyc_GHSL_14_MONOMER_333 or MetaCyc_GHSL_14_MONOMER_334 or MetaCyc_GHSL_14_MONOMER_335 or MetaCyc_GHSL_14_MONOMER_336 or MetaCyc_GHSL_14_MONOMER_337 or MetaCyc_GHSL_14_MONOMER_338 or MetaCyc_GHSL_14_MONOMER_339 or MetaCyc_GHSL_14_MONOMER_340 or MetaCyc_GHSL_14_MONOMER_341 or MetaCyc_GHSL_14_MONOMER_342 or MetaCyc_GHSL_14_MONOMER_343 or MetaCyc_GHSL_14_MONOMER_344 or MetaCyc_GHSL_14_MONOMER_345 or MetaCyc_GHSL_14_MONOMER_346 or MetaCyc_GHSL_14_MONOMER_347 or MetaCyc_GHSL_14_MONOMER_348 or MetaCyc_GHSL_14_MONOMER_349 or MetaCyc_GHSL_14_MONOMER_350 or MetaCyc_GHSL_14_MONOMER_351 or MetaCyc_GHSL_14_MONOMER_352 or MetaCyc_GHSL_14_MONOMER_353 or MetaCyc_GHSL_14_MONOMER_354 or MetaCyc_GHSL_14_MONOMER_355 or MetaCyc_GHSL_14_MONOMER_356 or MetaCyc_GHSL_14_MONOMER_357 or MetaCyc_GHSL_14_MONOMER_358 or MetaCyc_GHSL_14_MONOMER_359 or MetaCyc_GHSL_14_MONOMER_360 or MetaCyc_GHSL_14_MONOMER_361 or MetaCyc_GHSL_14_MONOMER_362 or MetaCyc_GHSL_14_MONOMER_363 or MetaCyc_GHSL_14_MONOMER_364 or MetaCyc_GHSL_14_MONOMER_365 or MetaCyc_GHSL_14_MONOMER_366 or MetaCyc_GHSL_14_MONOMER_367 or MetaCyc_GHSL_14_MONOMER_368 or MetaCyc_GHSL_14_MONOMER_369 or MetaCyc_GHSL_14_MONOMER_370 or MetaCyc_GHSL_14_MONOMER_371 or MetaCyc_GHSL_14_MONOMER_372 or MetaCyc_GHSL_14_MONOMER_373 or MetaCyc_GHSL_14_MONOMER_374 or MetaCyc_GHSL_14_MONOMER_375 or MetaCyc_GHSL_14_MONOMER_376 or MetaCyc_GHSL_14_MONOMER_377 or MetaCyc_GHSL_14_MONOMER_378 or MetaCyc_GHSL_14_MONOMER_379 or MetaCyc_GHSL_14_MONOMER_380 or MetaCyc_GHSL_14_MONOMER_381 or MetaCyc_GHSL_14_MONOMER_382 or MetaCyc_GHSL_14_MONOMER_383 or MetaCyc_GHSL_14_MONOMER_384 or MetaCyc_GHSL_14_MONOMER_385 or MetaCyc_GHSL_4110_MONOMER | -
UDP-N-acetylmuramoyl-L-alanyl-D-glutamyl-6-carboxy-L-lysyl-D-alanyl-D-alanine carboxypeptidase | D-alanine zwitterion + UDP-N-acetylmuramoyl-L-alanyl-D-glutamyl-meso-2,6-diaminoheptanedioate-D-alanine(4-) <-> UDP-N-acetylmuramoyl-L-alanyl-D-glutamyl-6-carboxy-L-lysyl-D-alanyl-D-alanine + H2O | intracellular | 3.4.17.8 | MetaCyc_GHSL_1375_MONOMER or MetaCyc_GHSL_1573_MONOMER or MetaCyc_GHSL_2114_MONOMER or MetaCyc_GHSL_2554_MONOMER or MetaCyc_GHSL_2585_MONOMER or MetaCyc_GHSL_2690_MONOMER or MetaCyc_GHSL_4639_MONOMER or MetaCyc_GHSL_4974_MONOMER or MetaCyc_GHSL_5134_MONOMER or MetaCyc_GHSL_5499_MONOMER | -
MNXR62269_i | UDP-N-acetylmuramoyl-L-alanyl-D-glutamyl-6-carboxy-L-lysyl-D-alanyl-D-alanine + trans,octacis-decaprenyl phosphate <-> N-acetylmuramoyl-pentapeptide-diphospho-decaprenol + UMP(2-) | intracellular | 2.7.8.- | MetaCyc_GHSL_3941_MONOMER | -
MNXR62270_i | H(+) + N-acetylglucosamine--N-acetylmuramyl-(pentapeptide) pyrophosphoryl-decaprenol + UDP <-> N-acetylmuramoyl-pentapeptide-diphospho-decaprenol + UDP-N-acetyl-alpha-D-glucosamine(2-) | intracellular | 2.4.1.227 | MetaCyc_GHSL_3938_MONOMER or MetaCyc_GHSL_4286_MONOMER | -
UDP-N-acetyl-D-glucosamine:undecaprenyl-phosphate N-acetyl-D-glucosamine phosphotransferase | UDP-N-acetyl-alpha-D-glucosamine(2-) + ditrans,octacis-undecaprenyl phosphate <-> N-acetyl-D-glucosaminyldiphospho-ditrans,octacis-undecaprenol + UMP(2-) | intracellular | 2.7.8.33 | MetaCyc_GHSL_5306_MONOMER | -
MNXR14429_i | H(+) + 2 H(+) + UMP(2-) + 2 phosphate <-> UTP (3-) + 2 H2O | intracellular | 3.1.3.2, 3.6.1.29, 3.6.1.5 | - | -
MNXR24364_i | H2O + an oxidized flavodoxin + dUTP(3-) <-> UTP (3-) + a reduced flavodoxin | intracellular | - | - | -
MNXR24363_i | H2O + dCTP(3-) + an oxidized flavodoxin <-> a reduced flavodoxin + CTP(3-) | intracellular | - | - | -
RXN-13837 | 7-oxoheptanoyl-[acyl-carrier-protein]: + an oxidized flavodoxin + H2O <-> a pimelyl-[acp] + a reduced flavodoxin + H(+) | intracellular | - | - | -
MNXR21513_i | H(+) + a pimelyl-[acp] + methanol <-> a pimelyl-[acp] methyl ester + H2O | intracellular | 3.1.1.85 | MetaCyc_GHSL_4153_MONOMER | -
MNXR21512_i | H(+) + an enoylpimelyl-[acp] methyl ester + NADPH <-> a pimelyl-[acp] methyl ester + NADP(+) | intracellular | 1.3.1.10 | - | -
MNXR23894_i | H(+) + a cis-vaccen-2-enoyl-[acp] + NADPH <-> a cis-vaccenoyl-[acp] + NADP(+) | intracellular | - | - | -
MNXR37890_i | H(+) + cis-vaccenate + holo-[acyl-carrier protein] <-> a cis-vaccenoyl-[acp] + H2O | intracellular | 3.1.2.14 | - | -
MNXR64065_i | H(+) + a cis,cis-delta15,27-3-oxo-C46:2-[acp] + NADPH <-> a cis,cis-delta15,27-3-hydroxyC46:2-[acp] + NADP(+) | intracellular | 1.1.1.100 | MetaCyc_GHSL_3878_MONOMER | -
MNXR64074_i | H(+) + a cis,cis-delta21,39-3-oxo-C58:2-[acp] + NADPH <-> a cis,cis-delta21,39-3-hydroxyC58:2-[acp] + NADP(+) | intracellular | 1.1.1.100 | MetaCyc_GHSL_3878_MONOMER | -
MNXR64073_i | H(+) + a cis,cis-delta9,27-3-oxo-C46:2-[acp] + NADPH <-> a cis,cis-delta9,27-3-hydroxyC46:2-[acp] + NADP(+) | intracellular | 1.1.1.100 | MetaCyc_GHSL_3878_MONOMER | -
MNXR64085_i | H(+) + a cis,cis-delta11,29-3-oxo-C48:2-[acp] + NADPH <-> a cis,cis-delta11,29-3-hydroxy C48:2-[acp] + NADP(+) | intracellular | 1.1.1.100 | MetaCyc_GHSL_3878_MONOMER | -
MNXR64052_i | H(+) + a cis-delta7-3-oxo-C26:1-[acp] + NADPH <-> a cis-delta7-3-hydroxyC26:1-[acp] + NADP(+) | intracellular | 1.1.1.100 | - | -
MNXR64091_i | H(+) + a cis,cis-delta19,31-3-oxo-C50:2-[acp] + NADPH <-> a cis,cis-delta19,31-3-hydroxyC50:2-[acp] + NADP(+) | intracellular | 1.1.1.100 | MetaCyc_GHSL_3878_MONOMER | -
MNXR23878_i | H(+) + NADPH + a 3-oxo-myristoyl-[acp] <-> NADP(+) + an (3R)-3-hydroxymyristoyl-[acp] | intracellular | 1.1.1.100 | - | -
MNXR23879_i | H2O + a trans tetradec-2-enoyl-[acp] <-> an (3R)-3-hydroxymyristoyl-[acp] | intracellular | 4.2.1.59 | MetaCyc_GHSL_2915_MONOMER or MetaCyc_GHSL_5372_MONOMER | -
MNXR24130_i | H(+) + a 3-oxo-cis-Δ5-dodecenoyl-[acp] + NADPH <-> a 3R-hydroxy cis Δ5-dodecenoyl-[acp] + NADP(+) | intracellular | 1.1.1.100 | MetaCyc_GHSL_3878_MONOMER | -
MNXR24131_i | a trans-Δ3-cis-Δ5-dodecenoyl-[acp] + H2O <-> a 3R-hydroxy cis Δ5-dodecenoyl-[acp] | intracellular | 4.2.1.59 | - | -
MNXR24132_i | H(+) + a trans-Δ3-cis-Δ5-dodecenoyl-[acp] + NADPH <-> a cis-Δ5-dodecenoyl-[acp] + NADP(+) | intracellular | 1.3.1.10 | - | -
MNXR37315_i | a 3-oxo-cis-Δ7-tetradecenoyl-[acp] + CO(2) + holo-[acyl-carrier protein] <-> a cis-Δ5-dodecenoyl-[acp] + a malonyl-[acp] | intracellular | 2.3.1.41 | MetaCyc_GHSL_1267_MONOMER | -
MNXR36778_i | a 3-oxo-cis-vaccenoyl-[acp] + CO(2) + holo-[acyl-carrier protein] <-> a palmitoleoyl-[acp] + a malonyl-[acp] | intracellular | 2.3.1.179 | - | -
MNXR37888_i | H2O + a palmitoleoyl-[acp] <-> H(+) + holo-[acyl-carrier protein] + palmitoleate | intracellular | 3.1.2.14 | - | -
MNXR37887_i | H2O + a palmitoyl-[acp] <-> H(+) + palmitate + holo-[acyl-carrier protein] | intracellular | 3.1.2.14 | - | -
MNXR37885_i | CO(2) + a 3-oxo-palmitoyl-[acp] + holo-[acyl-carrier protein] <-> a myristoyl-[acp] + a malonyl-[acp] | intracellular | 2.3.1.41 | - | -
MNXR63797_i | H(+) + a myristoyl-[acp] + malonyl-CoA <-> CoA + CO(2) + a 3-oxo-palmitoyl-[acp] | intracellular | 2.3.1.41 | MetaCyc_GHSL_1267_MONOMER | -
MNXR23882_i | H(+) + NADPH + a 3-oxo-palmitoyl-[acp] <-> an (R)-3-hydroxypalmitoyl-[acp] + NADP(+) | intracellular | 1.1.1.100 | - | -
MNXR20008_i | H2O + a trans hexadecenoyl-[acp] <-> an (R)-3-hydroxypalmitoyl-[acp] | intracellular | 4.2.1.59 | - | -
MNXR20965_i | H(+) + a 3-oxo-cis-Δ7-tetradecenoyl-[acp] + NADPH <-> a 3R-hydroxy cis Δ7-tetradecenoyl-[acp] + NADP(+) | intracellular | 1.1.1.100 | MetaCyc_GHSL_3878_MONOMER | -
MNXR20966_i | a 3R-hydroxy cis Δ7-tetradecenoyl-[acp] <-> a trans-Δ3-cis-Δ7-tetradecenoyl-[acp] + H2O | intracellular | 4.2.1.59 | - | -
MNXR20967_i | H(+) + a trans-Δ3-cis-Δ7-tetradecenoyl-[acp] + NADPH <-> a cis-Δ7-tetradecenoyl-[acp] + NADP(+) | intracellular | 1.3.1.10 | - | -
MNXR37316_i | a 3-oxo-cis-Δ9-hexadecenoyl-[acp] + CO(2) + holo-[acyl-carrier protein] <-> a cis-Δ7-tetradecenoyl-[acp] + a malonyl-[acp] | intracellular | 2.3.1.41 | MetaCyc_GHSL_1267_MONOMER | -
MNXR64034_i | a cis-delta11-C30:1-[acp] + a malonyl-[acp] <-> a cis-delta13-3-oxo-C32:1-[acp] + CO(2) + holo-[acyl-carrier protein] | intracellular | 2.3.1.41 | MetaCyc_GHSL_1267_MONOMER | -
MNXR64039_i | H(+) + a cis-delta13-3-oxo-C32:1-[acp] + NADPH <-> a cis-delta13-3-hydroxyC32:1-[acp] + NADP(+) | intracellular | 1.1.1.100 | - | -
MNXR64011_i | H(+) + a cis,cis-delta13,31-3-oxo-C50:2-[acp] + NADPH <-> a cis,cis-delta13,31-3-hydroxy C50:2-[acp] + NADP(+) | intracellular | 1.1.1.100 | MetaCyc_GHSL_3878_MONOMER | -
MNXR23892_i | H(+) + a 3-oxo-cis-vaccenoyl-[acp] + NADPH <-> a (R)-3-hydroxy-cis-vaccenoyl-[acp] + NADP(+) | intracellular | 1.1.1.100 | - | -
MNXR23893_i | a (R)-3-hydroxy-cis-vaccenoyl-[acp] <-> a cis-vaccen-2-enoyl-[acp] + H2O | intracellular | 4.2.1.59 | - | -
2-dehydro-D-gluconate:NADP+ 2-oxidoreductase | H(+) + NADPH + 2,5-didehydro-D-gluconate <-> NADP(+) + 2-dehydro-D-gluconate | intracellular | 1.1.1.274 | MetaCyc_GHSL_3425_MONOMER | -
MNXR64031_i | H(+) + a cis,cis-delta13,25-3-oxo-C44:2-[acp] + NADPH <-> a cis,cis-delta13,25-3-hydroxyC44:2-[acp] + NADP(+) | intracellular | 1.1.1.100 | MetaCyc_GHSL_3878_MONOMER | -
MNXR24442_i | NADPH + a 3-oxo-behenoyl-[acp] <-> NADP(+) + a (R)-3-hydroxybehenoyl-[acp] | intracellular | 1.1.1.100 | MetaCyc_GHSL_3878_MONOMER | -
NADPH:acceptor oxidoreductase | H(+) + NADPH + an oxidized electron acceptor <-> AH2 + NADP(+) | intracellular | 1.6.99.1, 1.6.99.6 | MetaCyc_GHSL_2083_MONOMER | -
succinate:acceptor oxidoreductase | AH2 + fumarate(2-) <-> succinate(2-) + an oxidized electron acceptor | intracellular | 1.3.99.1 | BCAH820_4628 or BCAH820_4629 or BCAH820_4630 or MetaCyc_GHSL_4643_MONOMER or MetaCyc_GHSL_4641_MONOMER or MetaCyc_GHSL_4642_MONOMER | -
MNXR62680_i | AH2 + (2E)-3-[(3aS,4S,5R,7aS)-5-hydroxy-7a-methyl-1-oxo-octahydro-1H-inden-4-yl]prop-2-enoyl-CoA <-> 5-hydroxy-3-[(3aS,4S,5R,7aS)-7a-methyl-1,5-dioxo-octahydro-1H-inden-4-yl]propanoyl-CoA + an oxidized electron acceptor | intracellular | 1.3.99.- | MetaCyc_GHSL_5449_MONOMER | -
MNXR22342_i | H(+) + NADPH + 3-[(3aS,4S,7aS)-7a-methyl-1,5-dioxo-octahydro-1H-inden-4-yl]propanoyl-CoA <-> 5-hydroxy-3-[(3aS,4S,5R,7aS)-7a-methyl-1,5-dioxo-octahydro-1H-inden-4-yl]propanoyl-CoA + NADP(+) | intracellular | 1.1.1.145 | MetaCyc_GHSL_3260_MONOMER | -
MNXR23868_i | H(+) + NADPH + a 3-oxo-octanoyl-[acp] <-> a (R)-3-hydroxyoctanoyl-[acp] + NADP(+) | intracellular | 1.1.1.100 | - | -
MNXR20007_i | H2O + a trans oct-2-enoyl-[acp] <-> a (R)-3-hydroxyoctanoyl-[acp] | intracellular | 4.2.1.59 | - | -
MNXR64037_i | H(+) + a cis,cis-delta9,21-3-oxo-C40:2-[acp] + NADPH <-> a cis,cis-delta9,21-3-hydroxyC40:2-[acp] + NADP(+) | intracellular | 1.1.1.100 | MetaCyc_GHSL_3878_MONOMER | -
S-(hydroxymethyl)glutathione:NADP+ oxidoreductase | H(+) + NADPH + S-formylglutathionate(1-) <-> S-(hydroxymethyl)glutathione(1-) + NADP(+) | intracellular | 1.1.1.284 | MetaCyc_GHSL_5777_MONOMER | -
MNXR23871_i | H(+) + NADPH + a 3-oxo-decanoyl-[acp] <-> NADP(+) + an (R)-3-hydroxydecanoyl-[acp] | intracellular | 1.1.1.100 | - | -
MNXR20342_i | H2O + a trans-Δ2-decenoyl-[acp] <-> an (R)-3-hydroxydecanoyl-[acp] | intracellular | 4.2.1.59 | - | -
MNXR64025_i | H(+) + a cis,cis-delta17,35-3-oxo-C54:2-[acp] + NADPH <-> a cis,cis-delta17,35-3-hydroxyC54:2-[acp] + NADP(+) | intracellular | 1.1.1.100 | MetaCyc_GHSL_3878_MONOMER | -
MNXR5632_i | H(+) + oxalatosuccinate(3-) + NADPH <-> D-threo-isocitrate(3-) + NADP(+) | intracellular | 1.1.1.-, 1.1.1.42 | MetaCyc_GHSL_4721_MONOMER | -
MNXR444_i | H2O + cis-aconitate(3-) <-> D-threo-isocitrate(3-) | intracellular | 4.2.1.3 | MetaCyc_GHSL_3640_MONOMER | -
RXN-14047 | citrate <-> D-threo-isocitrate(3-) | intracellular | - | MetaCyc_GHSL_3640_MONOMER | -
MNXR3069_i | D-threo-isocitrate(3-) + NADP(+) <-> CO(2) + 2-oxoglutarate + NADPH | intracellular | 1.1.1.42 | MetaCyc_GHSL_4721_MONOMER | -
2-Oxoglutarate dehydrogenase complex | CoA + 2-oxoglutarate + NAD(+) <-> NADH(2-) + CO(2) + succinyl-CoA(5-) | intracellular | 1.2.1.52, 1.2.4.2, 1.8.1.4, 2.3.1.61 | BCAH820_1339 or BCAH820_1340 or BCAH820_2776 or BCAH820_3785 or BCAH820_3786 or BCAH820_3984 or BCAH820_4183 | -
3-methyl-2-oxobutanoate:[dihydrolipoyllysine-residue (2-methylpropanoyl)transferase] lipoyllysine 2-oxidoreductase (decarboxylating, acceptor-2-methylpropanoylating) | H(+) + 3-methyl-2-oxobutanoate + Enzyme N6-(lipoyl)lysine <-> CO(2) + [Dihydrolipoyllysine-residue (2-methylpropanoyl)transferase] S-(2-methylpropanoyl)dihydrolipoyllysine | intracellular | 1.2.4.4 | BCAH820_4181 or BCAH820_4182 | -